Pathway: Microbial metabolism in diverse environments - Intestinibacter bartlettii
KEGG pathway ibr01120
Organism: Intestinibacter bartlettii (Prokaryotes > Bacteria > Clostridia > Intestinibacter)
Projected from a reference pathway through KEGG orthologs, so not all of it need apply to this organism.
Only part of this genome's gene assignments is listed here.
Class: Pathway map

## Reductive acetyl-CoA pathway (Wood-Ljungdahl pathway) (module M00377, complete in this genome)
1) CO2 <=> CO. CO + H2O + 2 Oxidized ferredoxin <=> CO2 + 2 Reduced ferredoxin + 2 H+ (R07157, EC 1.2.7.4). Catalysed by anaerobic carbon-monoxide dehydrogenase iron sulfur subunit: NQ514_02300; anaerobic carbon-monoxide dehydrogenase catalytic subunit: cooS (NQ514_02295), cooS (NQ514_13145).
2) From the substrate of step 1: CO2 <=> Formate. CO2 + Hydrogen <=> Formate (R12754, EC 1.17.98.5). Catalysed by formate dehydrogenase (hydrogenase) / hydrogen-dependent carbon dioxide reductase: fdhF (NQ514_03145).
3) Formate + Tetrahydrofolate <=> 10-Formyltetrahydrofolate. Tetrahydrofolate + Formate + ATP <=> ADP + Orthophosphate + 10-Formyltetrahydrofolate (R00943, EC 6.3.4.3). Catalysed by formate--tetrahydrofolate ligase: NQ514_02865, NQ514_04840, NQ514_13135.
4) 10-Formyltetrahydrofolate <=> 5,10-Methenyltetrahydrofolate. 5,10-Methenyltetrahydrofolate + H2O <=> 10-Formyltetrahydrofolate + H+ (R01655, EC 3.5.4.9). Catalysed by methylenetetrahydrofolate dehydrogenase (NADP+) / methenyltetrahydrofolate cyclohydrolase: NQ514_13125.
5) 5,10-Methenyltetrahydrofolate <=> 5,10-Methylenetetrahydrofolate. 5,10-Methylenetetrahydrofolate + NADP+ <=> 5,10-Methenyltetrahydrofolate + NADPH (R01220, EC 1.5.1.5). Catalysed by methylenetetrahydrofolate dehydrogenase (NADP+) / methenyltetrahydrofolate cyclohydrolase: NQ514_13125.
6) 5,10-Methylenetetrahydrofolate <=> 5-Methyltetrahydrofolate. 5-Methyltetrahydrofolate + NAD+ <=> 5,10-Methylenetetrahydrofolate + NADH + H+ (R07168, EC 1.5.1.54). Catalysed by methylenetetrahydrofolate reductase (NADH): NQ514_13115.
7) CO + 5-Methyltetrahydrofolate <=> Tetrahydrofolate + Acetyl-CoA. 5-Methyltetrahydrofolate + Co(I) corrinoid protein + H+ <=> Methyl-Co(III) corrinoid protein + Tetrahydrofolate (R02289, EC 2.1.1.258). Catalysed by 5-methyltetrahydrofolate corrinoid/iron sulfur protein methyltransferase: NQ514_12800, acsE (NQ514_13090). Then: Acetyl-CoA + Co(I) corrinoid protein + H+ <=> CO + Methyl-Co(III) corrinoid protein + CoA (R08433, EC 2.3.1.169). Catalysed by acetyl-CoA synthase: acsB (NQ514_13085). Alternatively: Tetrahydrofolate + Acetyl-CoA <=> 5-Methyltetrahydrofolate + CoA + CO (R10243, EC 2.1.1.258, 2.3.1.169). Catalysed by acetyl-CoA decarbonylase/synthase, CODH/ACS complex subunit delta: acsD (NQ514_13100); acetyl-CoA decarbonylase/synthase, CODH/ACS complex subunit gamma: acsC (NQ514_13095); acetyl-CoA synthase: acsB; 5-methyltetrahydrofolate corrinoid/iron sulfur protein methyltransferase: NQ514_12800, acsE.

## Pentose phosphate pathway, non-oxidative phase, fructose-6P => ribose-5P (module M00007, complete in this genome)
1) D-Fructose 6-phosphate + D-Glyceraldehyde 3-phosphate <=> D-Erythrose 4-phosphate + D-Xylulose 5-phosphate (R01067, EC 2.2.1.1). Catalysed by transketolase: NQ514_00025, NQ514_00030, tkt (NQ514_07180).
2) D-Erythrose 4-phosphate + D-Fructose 6-phosphate <=> Sedoheptulose 7-phosphate + D-Glyceraldehyde 3-phosphate. Sedoheptulose 7-phosphate + D-Glyceraldehyde 3-phosphate <=> D-Erythrose 4-phosphate + D-Fructose 6-phosphate (R08575, EC 2.2.1.2). Catalysed by transaldolase: fsa (NQ514_07175).
3) Sedoheptulose 7-phosphate + D-Glyceraldehyde 3-phosphate <=> D-Ribose 5-phosphate + D-Xylulose 5-phosphate (R01641, EC 2.2.1.1). Catalysed by transketolase: NQ514_00025, NQ514_00030, tkt.
4) D-Xylulose 5-phosphate <=> D-Ribulose 5-phosphate. D-Ribulose 5-phosphate <=> D-Xylulose 5-phosphate (R01529, EC 5.1.3.1). Catalysed by ribulose-phosphate 3-epimerase: rpe (NQ514_06095).
5) D-Ribulose 5-phosphate <=> D-Ribose 5-phosphate. D-Ribose 5-phosphate <=> D-Ribulose 5-phosphate (R01056, EC 5.3.1.6). Catalysed by ribose 5-phosphate isomerase B: rpiB (NQ514_00110).

## Phosphate acetyltransferase-acetate kinase pathway, acetyl-CoA => acetate (module M00579, complete in this genome)
1) Acetyl-CoA <=> Acetyl phosphate. Acetyl-CoA + Orthophosphate <=> CoA + Acetyl phosphate (R00230, EC 2.3.1.8). Catalysed by putative phosphotransacetylase: NQ514_10955.
2) Acetyl phosphate <=> Acetate. ATP + Acetate <=> ADP + Acetyl phosphate (R00315, EC 2.7.2.1). Catalysed by acetate kinase: NQ514_06235.

## Reductive pentose phosphate cycle (Calvin cycle) (module M00165, partly present)
1) CO2 + D-Ribulose 1,5-bisphosphate <=> 3-Phospho-D-glycerate. Reaction R00024.
2) 3-Phospho-D-glycerate <=> 3-Phospho-D-glyceroyl phosphate. ATP + 3-Phospho-D-glycerate <=> ADP + 3-Phospho-D-glyceroyl phosphate (R01512, EC 2.7.2.3). Catalysed by phosphoglycerate kinase: NQ514_03695.
3) 3-Phospho-D-glyceroyl phosphate <=> D-Glyceraldehyde 3-phosphate. D-Glyceraldehyde 3-phosphate + Orthophosphate + NAD+ <=> 3-Phospho-D-glyceroyl phosphate + NADH + H+ (R01061, EC 1.2.1.12). Catalysed by glyceraldehyde 3-phosphate dehydrogenase (phosphorylating): gap (NQ514_03690), gap (NQ514_08980).
4) D-Glyceraldehyde 3-phosphate <=> Glycerone phosphate (R01015, EC 5.3.1.1). Catalysed by triosephosphate isomerase (TIM): tpiA (NQ514_03700).
5) D-Glyceraldehyde 3-phosphate + Glycerone phosphate <=> D-Fructose 1,6-bisphosphate. D-Fructose 1,6-bisphosphate <=> Glycerone phosphate + D-Glyceraldehyde 3-phosphate (R01068, EC 4.1.2.13). Catalysed by fructose-bisphosphate aldolase, class I: NQ514_04135; fructose-bisphosphate aldolase, class II: NQ514_10120, fba (NQ514_13580).
6) D-Fructose 1,6-bisphosphate <=> D-Fructose 6-phosphate. D-Fructose 1,6-bisphosphate + H2O <=> D-Fructose 6-phosphate + Orthophosphate (R00762, EC 3.1.3.11). Catalysed by fructose-1,6-bisphosphatase II: glpX (NQ514_00150); fructose-1,6-bisphosphatase III: NQ514_10900.
7) D-Fructose 6-phosphate + D-Glyceraldehyde 3-phosphate <=> D-Erythrose 4-phosphate + D-Xylulose 5-phosphate. Reaction R01067 (NQ514_00025, NQ514_00030, tkt), as in step 1 of module M00007.
8) D-Erythrose 4-phosphate + Glycerone phosphate <=> Sedoheptulose 1,7-bisphosphate. Sedoheptulose 1,7-bisphosphate <=> Glycerone phosphate + D-Erythrose 4-phosphate (R01829, EC 4.1.2.13). Catalysed by fructose-bisphosphate aldolase, class I: NQ514_04135; fructose-bisphosphate aldolase, class II: NQ514_10120, fba.
9) From the product of step 7: D-Erythrose 4-phosphate + D-Fructose 6-phosphate <=> Sedoheptulose 7-phosphate + D-Glyceraldehyde 3-phosphate. Reaction R08575 (fsa), as in step 2 of module M00007.
10) From the product of step 8: Sedoheptulose 1,7-bisphosphate <=> Sedoheptulose 7-phosphate. Reaction R01845.
11) Sedoheptulose 7-phosphate + D-Glyceraldehyde 3-phosphate <=> D-Ribose 5-phosphate + D-Xylulose 5-phosphate. Reaction R01641 (NQ514_00025, NQ514_00030, tkt), as in step 3 of module M00007.
12) D-Ribose 5-phosphate <=> D-Ribulose 5-phosphate. Reaction R01056 (rpiB), as in step 5 of module M00007.
13) From the product of step 11: D-Xylulose 5-phosphate <=> D-Ribulose 5-phosphate. Reaction R01529 (rpe), as in step 4 of module M00007.
14) D-Ribulose 5-phosphate <=> D-Ribulose 1,5-bisphosphate. Reaction R01523.

## Pentose phosphate pathway (Pentose phosphate cycle) (module M00004, partly present)
1) beta-D-Glucose 6-phosphate <=> D-Glucono-1,5-lactone 6-phosphate. Reaction R02736 or R10907.
2) D-Glucono-1,5-lactone 6-phosphate <=> 6-Phospho-D-gluconate. Reaction R02035.
3) 6-Phospho-D-gluconate <=> D-Ribulose 5-phosphate. Reaction R01528 or R10221.
4) D-Ribulose 5-phosphate <=> D-Xylulose 5-phosphate. Reaction R01529 (rpe), as in step 4 of module M00007.
5) From the product of step 3: D-Ribulose 5-phosphate <=> D-Ribose 5-phosphate. Reaction R01056 (rpiB), as in step 5 of module M00007.
6) D-Ribose 5-phosphate + D-Xylulose 5-phosphate <=> Sedoheptulose 7-phosphate + D-Glyceraldehyde 3-phosphate. Reaction R01641 (NQ514_00025, NQ514_00030, tkt), as in step 3 of module M00007.
7) Sedoheptulose 7-phosphate + D-Glyceraldehyde 3-phosphate <=> D-Erythrose 4-phosphate + D-Fructose 6-phosphate. Reaction R08575 (fsa), as in step 2 of module M00007.
8) D-Erythrose 4-phosphate + D-Xylulose 5-phosphate <=> D-Fructose 6-phosphate + D-Glyceraldehyde 3-phosphate. Reaction R01067 (NQ514_00025, NQ514_00030, tkt), as in step 1 of module M00007.
9) D-Fructose 6-phosphate <=> alpha-D-Glucose 6-phosphate. alpha-D-Glucose 6-phosphate <=> D-Fructose 6-phosphate (R13199, EC 5.3.1.9). Catalysed by glucose-6-phosphate isomerase: NQ514_03385.
10) alpha-D-Glucose 6-phosphate <=> beta-D-Glucose 6-phosphate (R02739, EC 5.3.1.9). Catalysed by glucose-6-phosphate isomerase: NQ514_03385.

## Semi-phosphorylative Entner-Doudoroff pathway, gluconate => glycerate-3P (module M00308, partly present)
1) D-Gluconic acid <=> 2-Dehydro-3-deoxy-D-gluconate. Reaction R01538.
2) 2-Dehydro-3-deoxy-D-gluconate <=> 2-Dehydro-3-deoxy-6-phospho-D-gluconate. ATP + 2-Dehydro-3-deoxy-D-gluconate <=> ADP + 2-Dehydro-3-deoxy-6-phospho-D-gluconate (R01541, EC 2.7.1.45). Catalysed by 2-dehydro-3-deoxygluconokinase: NQ514_03575.
3) 2-Dehydro-3-deoxy-6-phospho-D-gluconate <=> D-Glyceraldehyde 3-phosphate + Pyruvate (R05605, EC 4.1.2.14). Catalysed by 2-dehydro-3-deoxyphosphogluconate aldolase / (4S)-4-hydroxy-2-oxoglutarate aldolase: NQ514_03570.
4) D-Glyceraldehyde 3-phosphate <=> 3-Phospho-D-glyceroyl phosphate. Reaction R01061 (gap), as in step 3 of module M00165.
5) 3-Phospho-D-glyceroyl phosphate <=> 3-Phospho-D-glycerate. Reaction R01512 (NQ514_03695), as in step 2 of module M00165.

## Further reactions
* Acetyl-CoA <=> Malonyl-CoA. ATP + Acetyl-CoA + HCO3- <=> ADP + Orthophosphate + Malonyl-CoA (R00742, EC 6.4.1.2). Catalysed by acetyl-CoA carboxylase, biotin carboxylase subunit: NQ514_04795; acetyl-CoA carboxylase carboxyl transferase subunit alpha: NQ514_04805; acetyl-CoA carboxylase carboxyl transferase subunit beta: accD (NQ514_04800); acetyl-CoA carboxylase biotin carboxyl carrier protein: accB (NQ514_04785).
* Fumarate <=> (S)-Malate. (S)-Malate <=> Fumarate + H2O (R01082, EC 4.2.1.2). Catalysed by fumarate hydratase subunit alpha: NQ514_12040; fumarate hydratase subunit beta: NQ514_12035.
* Acetaldehyde <=> Acetyl-CoA. Acetaldehyde + CoA + NAD+ <=> Acetyl-CoA + NADH + H+ (R00228, EC 1.2.1.10). Catalysed by acetaldehyde dehydrogenase / alcohol dehydrogenase: adhE (NQ514_04280).
* Acetyl-CoA <=> Pyruvate. 2 Reduced ferredoxin + Acetyl-CoA + CO2 + 2 H+ <=> 2 Oxidized ferredoxin + Pyruvate + CoA (R01196, EC 1.2.7.1, 1.2.7.11). Catalysed by 2-oxoglutarate/2-oxoacid ferredoxin oxidoreductase subunit alpha: NQ514_12755; 2-oxoglutarate/2-oxoacid ferredoxin oxidoreductase subunit beta: NQ514_12750; pyruvate-ferredoxin/flavodoxin oxidoreductase: nifJ (NQ514_10950).
* Acetyl-CoA <=> Pyruvate. Pyruvate + CoA + Oxidized flavodoxin <=> Acetyl-CoA + CO2 + Reduced flavodoxin (R10866, EC 1.2.8.1). Catalysed by pyruvate-ferredoxin/flavodoxin oxidoreductase: nifJ.
* Pyruvate <=> Phosphoenolpyruvate. ATP + Pyruvate + Orthophosphate <=> AMP + Phosphoenolpyruvate + Diphosphate (R00206, EC 2.7.9.1). Catalysed by pyruvate, orthophosphate dikinase: ppdK (NQ514_10330).
* Pyruvate <=> Oxaloacetate. ATP + Pyruvate + HCO3- <=> ADP + Orthophosphate + Oxaloacetate (R00344, EC 6.4.1.1). Catalysed by pyruvate carboxylase: NQ514_00810.
* Succinyl-CoA <=> 2-Oxoglutarate. 2 Reduced ferredoxin + Succinyl-CoA + CO2 + 2 H+ <=> 2 Oxidized ferredoxin + 2-Oxoglutarate + CoA (R01197, EC 1.2.7.11, 1.2.7.3). Catalysed by 2-oxoglutarate/2-oxoacid ferredoxin oxidoreductase subunit alpha: NQ514_12755; 2-oxoglutarate/2-oxoacid ferredoxin oxidoreductase subunit beta: NQ514_12750; 2-oxoglutarate ferredoxin oxidoreductase subunit delta: NQ514_12760; 2-oxoglutarate ferredoxin oxidoreductase subunit gamma: NQ514_12745.
* Isocitrate <=> cis-Aconitate. Isocitrate <=> cis-Aconitate + H2O (R01900, EC 4.2.1.3). Catalysed by aconitate hydratase: NQ514_02940.
* cis-Aconitate <=> Citrate. Citrate <=> cis-Aconitate + H2O (R01325, EC 4.2.1.3). Catalysed by aconitate hydratase: NQ514_02940.
* 2-Oxoglutarate <=> L-Glutamate. L-Glutamate + NADP+ + H2O <=> 2-Oxoglutarate + Ammonia + NADPH + H+ (R00248, EC 1.4.1.13, 1.4.1.4). Catalysed by glutamate dehydrogenase (NADP+): gdhA (NQ514_03440), gdhA (NQ514_03445); glutamate synthase (NADPH) large chain: gltB (NQ514_13730); glutamate synthase (NADPH) small chain: NQ514_01375, NQ514_13725.
* Glycine <=> L-Serine. 5,10-Methylenetetrahydrofolate + Glycine + H2O <=> Tetrahydrofolate + L-Serine (R00945, EC 2.1.2.1). Catalysed by glycine hydroxymethyltransferase: NQ514_11385.
* 2-Phospho-D-glycerate <=> Phosphoenolpyruvate. 2-Phospho-D-glycerate <=> Phosphoenolpyruvate + H2O (R00658, EC 4.2.1.11). Catalysed by enolase 1/2/3: eno (NQ514_03710).
* Acetyl-CoA <=> 5-Methyl-5,6,7,8-tetrahydromethanopterin. Acetyl-CoA + 5,6,7,8-Tetrahydromethanopterin <=> CoA + 5-Methyl-5,6,7,8-tetrahydromethanopterin + CO (R09096). Catalysed by acetyl-CoA decarbonylase/synthase, CODH/ACS complex subunit delta: acsD; acetyl-CoA decarbonylase/synthase, CODH/ACS complex subunit gamma: acsC.
* L-Aspartate <=> 4-Phospho-L-aspartate. ATP + L-Aspartate <=> ADP + 4-Phospho-L-aspartate (R00480, EC 2.7.2.4). Catalysed by aspartate kinase: dapG (NQ514_06815), NQ514_07745.
* 4-Phospho-L-aspartate <=> L-Aspartate 4-semialdehyde. L-Aspartate 4-semialdehyde + Orthophosphate + NADP+ <=> 4-Phospho-L-aspartate + NADPH + H+ (R02291, EC 1.2.1.11). Catalysed by aspartate-semialdehyde dehydrogenase: NQ514_03610.
* D-Galacturonate <=> D-Tagaturonate (R01983, EC 5.3.1.12). Catalysed by glucuronate isomerase: uxaC (NQ514_03565).
* D-Fructose 6-phosphate <=> D-Fructose 1,6-bisphosphate. ATP + D-Fructose 6-phosphate <=> ADP + D-Fructose 1,6-bisphosphate (R00756, EC 2.7.1.11). Catalysed by 6-phosphofructokinase 1: pfkA (NQ514_03215).
* Sulfite <=> Hydrogen sulfide. Hydrogen sulfide + 3 NADP+ + 3 H2O <=> Sulfite + 3 NADPH + 3 H+ (R00858, EC 1.8.1.2). Catalysed by anaerobic sulfite reductase subunit C: asrC (NQ514_09855); anaerobic sulfite reductase subunit A: asrA (NQ514_09865); anaerobic sulfite reductase subunit B: asrB (NQ514_09860).
* Methanol <=> 2-(Methylthio)ethanesulfonate. Methanol + Coenzyme M <=> 2-(Methylthio)ethanesulfonate + H2O (R09098, EC 2.1.1.90). Catalysed by methanol---5-hydroxybenzimidazolylcobamide Co-methyltransferase: NQ514_08270.
* CO <=> Acetyl-CoA. Acetyl-CoA + Tetrahydrosarcinapterin <=> CoA + 5-Methyl-H4SPT + CO (R10219). Catalysed by acetyl-CoA decarbonylase/synthase, CODH/ACS complex subunit delta: acsD; acetyl-CoA decarbonylase/synthase, CODH/ACS complex subunit gamma: acsC.
* Acetaldehyde <=> Acetate. Acetaldehyde + NAD+ + H2O <=> Acetate + NADH + H+ (R00710, EC 1.2.1.3). Catalysed by aldehyde dehydrogenase (NAD+): NQ514_10230.
* Acetylene <=> Ethylene. Acetylene + Reduced ferredoxin + 2 H+ + ATP + H2O <=> Ethylene + Oxidized ferredoxin + ADP + Orthophosphate (R05496, EC 1.18.6.1). Catalysed by nitrogenase iron protein NifH: NQ514_07445.
* Pyruvate <=> Phosphoenolpyruvate. ATP + Pyruvate <=> ADP + Phosphoenolpyruvate (R00200, EC 2.7.1.40). Catalysed by pyruvate kinase: pyk (NQ514_03220).
* Pyruvate <=> Acetyl-CoA. Pyruvate + CoA + NAD+ <=> Acetyl-CoA + CO2 + NADH + H+ (R00209, EC 1.2.1.104). Catalysed by dihydrolipoyl dehydrogenase: lpdA (NQ514_13110).
* Pyruvate <=> Acetyl-CoA. Acetyl-CoA + Formate <=> CoA + Pyruvate (R00212, EC 2.3.1.54). Catalysed by formate C-acetyltransferase: pflB (NQ514_12970).
* L-Glutamate <=> L-Glutamine. 2 L-Glutamate + NADP+ <=> L-Glutamine + 2-Oxoglutarate + NADPH + H+ (R00114, EC 1.4.1.13). Catalysed by glutamate synthase (NADPH) large chain: gltB; glutamate synthase (NADPH) small chain: NQ514_01375, NQ514_13725.
* L-Glutamate <=> 2-Oxoglutarate. L-Glutamate + NAD+ + H2O <=> 2-Oxoglutarate + Ammonia + NADH + H+ (R00243, EC 1.4.1.2). Catalysed by glutamate dehydrogenase: NQ514_02390.
* 2-Oxoglutarate <=> Succinyl-CoA. 2-Oxoglutarate + CoA + NAD+ <=> Succinyl-CoA + CO2 + NADH + H+ (R08549, EC 1.2.1.105). Catalysed by dihydrolipoyl dehydrogenase: lpdA.
* 4-Aminobutanoate <=> Succinate semialdehyde. 4-Aminobutanoate + 2-Oxoglutarate <=> Succinate semialdehyde + L-Glutamate (R01648, EC 2.6.1.19). Catalysed by 4-aminobutyrate aminotransferase: NQ514_06935.
* (S)-4-Amino-5-oxopentanoate <=> 5-Aminolevulinate. 5-Aminolevulinate <=> (S)-4-Amino-5-oxopentanoate (R02272, EC 5.4.3.8). Catalysed by glutamate-1-semialdehyde 2,1-aminomutase: hemL (NQ514_13885).
* 5-Aminolevulinate <=> Porphobilinogen. 2 5-Aminolevulinate <=> Porphobilinogen + 2 H2O (R00036, EC 4.2.1.24). Catalysed by porphobilinogen synthase: hemB (NQ514_13775).
* Porphobilinogen <=> Hydroxymethylbilane. 4 Porphobilinogen + H2O <=> Hydroxymethylbilane + 4 Ammonia (R00084, EC 2.5.1.61). Catalysed by hydroxymethylbilane synthase: hemC (NQ514_13785).
* Hydroxymethylbilane <=> Uroporphyrinogen III. Hydroxymethylbilane <=> Uroporphyrinogen III + H2O (R03165, EC 4.2.1.75). Catalysed by uroporphyrinogen III methyltransferase / synthase: cobA (NQ514_13780).
* Uroporphyrinogen III <=> Precorrin 2. 2 S-Adenosyl-L-methionine + Uroporphyrinogen III <=> 2 S-Adenosyl-L-homocysteine + Precorrin 2 (R03194, EC 2.1.1.107). Catalysed by uroporphyrinogen III methyltransferase / synthase: cobA.
* Isocitrate <=> 2-Oxoglutarate. Isocitrate + NAD+ <=> 2-Oxoglutarate + CO2 + NADH + H+ (R00709, EC 1.1.1.41). Catalysed by isocitrate dehydrogenase (NAD+): NQ514_07785.
* 3-Phospho-D-glycerate <=> 3-Phosphonooxypyruvate. 3-Phospho-D-glycerate + NAD+ <=> 3-Phosphonooxypyruvate + NADH + H+ (R01513, EC 1.1.1.95). Catalysed by D-3-phosphoglycerate dehydrogenase / 2-oxoglutarate reductase: NQ514_12140.
* Glycerone phosphate <=> Methylglyoxal. Glycerone phosphate <=> Methylglyoxal + Orthophosphate (R01016, EC 4.2.3.3). Catalysed by methylglyoxal synthase: mgsA (NQ514_02330).
* D-Ribose 5-phosphate <=> 5-Phospho-alpha-D-ribose 1-diphosphate. ATP + D-Ribose 5-phosphate <=> AMP + 5-Phospho-alpha-D-ribose 1-diphosphate (R01049, EC 2.7.6.1). Catalysed by ribose-phosphate pyrophosphokinase: NQ514_00240.
* L-Serine <=> O-Acetyl-L-serine. L-Serine + Acetyl-CoA <=> O-Acetyl-L-serine + CoA (R00586, EC 2.3.1.30). Catalysed by serine O-acetyltransferase: cysE (NQ514_07345).
* Hydrogen sulfide + O-Acetyl-L-serine <=> Acetate + L-Cysteine. O-Acetyl-L-serine + Hydrogen sulfide <=> L-Cysteine + Acetate (R00897, EC 2.5.1.47). Catalysed by cysteine synthase: cysK (NQ514_02840), cysK (NQ514_07340).
* L-Serine <=> 5,10-Methylenetetrahydromethanopterin. L-Serine + 5,6,7,8-Tetrahydromethanopterin <=> 5,10-Methylenetetrahydromethanopterin + Glycine + H2O (R09099, EC 2.1.2.1). Catalysed by glycine hydroxymethyltransferase: NQ514_11385.
* 2-Phospho-D-glycerate <=> 3-Phospho-D-glycerate (R01518, EC 5.4.2.12). Catalysed by 2,3-bisphosphoglycerate-independent phosphoglycerate mutase: gpmI (NQ514_03705).
* alpha-D-Glucose 6-phosphate <=> beta-D-Fructose 6-phosphate (R02740, EC 5.3.1.9). Catalysed by glucose-6-phosphate isomerase: NQ514_03385.
* 4-Hydroxybenzoate <=> Phenol. 4-Hydroxybenzoate <=> Phenol + CO2 (R01238, EC 4.1.1.61). Catalysed by flavin prenyltransferase: NQ514_04165.
* L-Aspartate 4-semialdehyde <=> (2S,4S)-4-Hydroxy-2,3,4,5-tetrahydrodipicolinate. L-Aspartate 4-semialdehyde + Pyruvate <=> (2S,4S)-4-Hydroxy-2,3,4,5-tetrahydrodipicolinate + H2O (R10147, EC 4.3.3.7). Catalysed by 4-hydroxy-tetrahydrodipicolinate synthase: dapA (NQ514_03605), dapA (NQ514_11185).
* Ammonia <=> L-Glutamine. ATP + L-Glutamate + Ammonia <=> ADP + Orthophosphate + L-Glutamine (R00253, EC 6.3.1.2). Catalysed by glutamine synthetase: NQ514_06885, NQ514_07190, NQ514_07195.
* Acrylic acid <=> Acrylamide. Acrylic acid + Ammonia <=> Acrylamide + H2O (R05551, EC 3.5.1.4). Catalysed by amidase: NQ514_04245.
* 3'-Phosphoadenylyl sulfate <=> Adenylyl sulfate. 3'-Phosphoadenylyl sulfate + H2O <=> Adenylyl sulfate + Orthophosphate (R00508, EC 3.1.3.7). Catalysed by bifunctional oligoribonuclease and PAP phosphatase NrnA: NQ514_06770.
* Hydrogen sulfide <=> Sulfite. Sulfite + 3 NADH + 3 H+ <=> Hydrogen sulfide + 3 NAD+ + 3 H2O (R10146). Catalysed by anaerobic sulfite reductase subunit C: asrC; anaerobic sulfite reductase subunit A: asrA; anaerobic sulfite reductase subunit B: asrB.
* Hydrogen sulfide <=> Sulfur. Hydrogen sulfide + NAD+ <=> Sulfur + NADH + H+ (R10419, EC 1.8.1.18). Catalysed by CoA-dependent NAD(P)H sulfur oxidoreductase: NQ514_04335.
* Hydrogen sulfide <=> Sulfur. Hydrogen sulfide + NADP+ <=> Sulfur + NADPH + H+ (R10438, EC 1.8.1.18). Catalysed by CoA-dependent NAD(P)H sulfur oxidoreductase: NQ514_04335.
* Nitrogen <=> Ammonia. 16 ATP + Nitrogen + 8 Reduced ferredoxin + 8 H+ + 16 H2O <=> 16 Orthophosphate + 16 ADP + 8 Oxidized ferredoxin + 2 Ammonia + Hydrogen (R05185, EC 1.18.6.1). Catalysed by nitrogenase iron protein NifH: NQ514_07445.
* D-Glucose 1-phosphate <=> UDP-glucose. UTP + D-Glucose 1-phosphate <=> Diphosphate + UDP-glucose (R00289, EC 2.7.7.9). Catalysed by UTP--glucose-1-phosphate uridylyltransferase: galU (NQ514_00155).
* O-Phospho-L-serine <=> L-Serine. O-Phospho-L-serine + H2O <=> L-Serine + Orthophosphate (R00582, EC 3.1.3.3). Catalysed by phosphoserine phosphatase: NQ514_08025.
* Ethanol <=> Acetaldehyde. Ethanol + NAD+ <=> Acetaldehyde + NADH + H+ (R00754, EC 1.1.1.1). Catalysed by acetaldehyde dehydrogenase / alcohol dehydrogenase: adhE.
* D-Fructose 1-phosphate <=> Glycerone phosphate. D-Fructose 1-phosphate <=> Glycerone phosphate + D-Glyceraldehyde (R02568, EC 4.1.2.13). Catalysed by fructose-bisphosphate aldolase, class I: NQ514_04135; fructose-bisphosphate aldolase, class II: NQ514_10120, fba.
* beta-D-Glucose <=> beta-D-Glucose 6-phosphate. ATP + beta-D-Glucose <=> ADP + beta-D-Glucose 6-phosphate (R01600, EC 2.7.1.2). Catalysed by glucokinase: NQ514_02600, NQ514_02660.
* alpha-D-Glucose <=> alpha-D-Glucose 6-phosphate. ATP + alpha-D-Glucose <=> ADP + alpha-D-Glucose 6-phosphate (R01786, EC 2.7.1.2). Catalysed by glucokinase: NQ514_02600, NQ514_02660.
* D-Glucose 1-phosphate <=> alpha-D-Glucose 6-phosphate (R00959, EC 5.4.2.2). Catalysed by phosphoglucomutase: NQ514_09090.
* Butanal <=> Butanoyl-CoA. Butanal + CoA + NAD+ <=> Butanoyl-CoA + NADH + H+ (R01172, EC 1.2.1.10). Catalysed by acetaldehyde dehydrogenase / alcohol dehydrogenase: adhE.
* D-Glucuronate <=> D-Fructuronate (R01482, EC 5.3.1.12). Catalysed by glucuronate isomerase: uxaC.
* L-Homoserine <=> O-Phospho-L-homoserine. ATP + L-Homoserine <=> ADP + O-Phospho-L-homoserine (R01771, EC 2.7.1.39). Catalysed by homoserine kinase: thrB (NQ514_07425).
* O-Phospho-L-homoserine <=> L-Threonine. O-Phospho-L-homoserine + H2O <=> L-Threonine + Orthophosphate (R01466, EC 4.2.3.1). Catalysed by threonine synthase: thrC (NQ514_07430).
* L-Threonine <=> Glycine. L-Threonine <=> Glycine + Acetaldehyde (R00751, EC 4.1.2.48). Catalysed by threonine aldolase: NQ514_01340.
* L-Homoserine <=> L-Aspartate 4-semialdehyde. L-Homoserine + NAD+ <=> L-Aspartate 4-semialdehyde + NADH + H+ (R01773, EC 1.1.1.3). Catalysed by homoserine dehydrogenase: NQ514_08990.
* L-Homoserine <=> L-Aspartate 4-semialdehyde. L-Homoserine + NADP+ <=> L-Aspartate 4-semialdehyde + NADPH + H+ (R01775, EC 1.1.1.3). Catalysed by homoserine dehydrogenase: NQ514_08990.
* L-Homoserine <=> O-Succinyl-L-homoserine. Succinyl-CoA + L-Homoserine <=> CoA + O-Succinyl-L-homoserine (R01777, EC 2.3.1.46). Catalysed by homoserine O-succinyltransferase/O-acetyltransferase: metA (NQ514_07665).
* (S)-Lactate <=> Pyruvate. (S)-Lactate + NAD+ <=> Pyruvate + NADH + H+ (R00703, EC 1.1.1.27). Catalysed by L-lactate dehydrogenase: NQ514_07580.
* LL-2,6-Diaminoheptanedioate <=> meso-2,6-Diaminoheptanedioate (R02735, EC 5.1.1.7). Catalysed by diaminopimelate epimerase: dapF (NQ514_06025).
* meso-2,6-Diaminoheptanedioate <=> L-Lysine. meso-2,6-Diaminoheptanedioate <=> L-Lysine + CO2 (R00451, EC 4.1.1.20). Catalysed by diaminopimelate decarboxylase: lysA (NQ514_07750), NQ514_11390.
* D-Fructose <=> D-Fructose 1-phosphate. Protein N(pi)-phospho-L-histidine + D-Fructose <=> Protein histidine + D-Fructose 1-phosphate (R03232, EC 2.7.1.202). Catalysed by fructose PTS system EIIBC or EIIC component: NQ514_09980.
* D-Allose 6-phosphate <=> D-Allulose 6-phosphate (R09030, EC 5.3.1.6). Catalysed by ribose 5-phosphate isomerase B: rpiB.
* 2,3,4,5-Tetrahydrodipicolinate <=> (2S,4S)-4-Hydroxy-2,3,4,5-tetrahydrodipicolinate. 2,3,4,5-Tetrahydrodipicolinate + NAD+ + H2O <=> (2S,4S)-4-Hydroxy-2,3,4,5-tetrahydrodipicolinate + NADH + H+ (R04198, EC 1.17.1.8). Catalysed by 4-hydroxy-tetrahydrodipicolinate reductase: dapB (NQ514_03600).
* 2,3,4,5-Tetrahydrodipicolinate <=> (2S,4S)-4-Hydroxy-2,3,4,5-tetrahydrodipicolinate. 2,3,4,5-Tetrahydrodipicolinate + NADP+ + H2O <=> (2S,4S)-4-Hydroxy-2,3,4,5-tetrahydrodipicolinate + NADPH + H+ (R04199, EC 1.17.1.8). Catalysed by 4-hydroxy-tetrahydrodipicolinate reductase: dapB.
* 2,3,4,5-Tetrahydrodipicolinate <=> N-Succinyl-2-L-amino-6-oxoheptanedioate. Succinyl-CoA + 2,3,4,5-Tetrahydrodipicolinate + H2O <=> CoA + N-Succinyl-2-L-amino-6-oxoheptanedioate (R04365, EC 2.3.1.117). Catalysed by 2,3,4,5-tetrahydropyridine-2,6-dicarboxylate N-succinyltransferase: dapD (NQ514_03595).
* N-Succinyl-LL-2,6-diaminoheptanedioate <=> N-Succinyl-2-L-amino-6-oxoheptanedioate. N-Succinyl-LL-2,6-diaminoheptanedioate + 2-Oxoglutarate <=> N-Succinyl-2-L-amino-6-oxoheptanedioate + L-Glutamate (R04475, EC 2.6.1.17). Catalysed by acetylornithine/N-succinyldiaminopimelate aminotransferase: NQ514_13745.
* Chloroacetaldehyde <=> Chloroacetic acid. Chloroacetaldehyde + NAD+ + H2O <=> Chloroacetic acid + NADH + H+ (R05286, EC 1.2.1.3). Catalysed by aldehyde dehydrogenase (NAD+): NQ514_10230.
* trans-3-Chloro-2-propene-1-ol <=> trans-3-Chloroallyl aldehyde. trans-3-Chloro-2-propene-1-ol + NAD+ <=> trans-3-Chloroallyl aldehyde + NADH + H+ (R05233, EC 1.1.1.1). Catalysed by acetaldehyde dehydrogenase / alcohol dehydrogenase: adhE.
* trans-3-Chloroallyl aldehyde <=> trans-3-Chloroacrylic acid. trans-3-Chloroallyl aldehyde + H2O <=> trans-3-Chloroacrylic acid + 2 H+ (R05237, EC 1.2.1.3). Catalysed by aldehyde dehydrogenase (NAD+): NQ514_10230.
* cis-3-Chloro-2-propene-1-ol <=> cis-3-Chloroallyl aldehyde. cis-3-Chloro-2-propene-1-ol + NAD+ <=> cis-3-Chloroallyl aldehyde + NADH + H+ (R05234, EC 1.1.1.1). Catalysed by acetaldehyde dehydrogenase / alcohol dehydrogenase: adhE.
* cis-3-Chloroallyl aldehyde <=> cis-3-Chloroacrylic acid. cis-3-Chloroallyl aldehyde + H2O <=> cis-3-Chloroacrylic acid + 2 H+ (R05238, EC 1.2.1.3). Catalysed by aldehyde dehydrogenase (NAD+): NQ514_10230.
* D-Mannonate <=> 2-Dehydro-3-deoxy-D-gluconate. D-Mannonate <=> 2-Dehydro-3-deoxy-D-gluconate + H2O (R05606, EC 4.2.1.8). Catalysed by mannonate dehydratase: uxuA (NQ514_03545).
* 1-Hydroxymethylnaphthalene <=> 1-Naphthaldehyde. 1-Hydroxymethylnaphthalene + NAD+ <=> 1-Naphthaldehyde + NADH + H+ (R06917, EC 1.1.1.1). Catalysed by acetaldehyde dehydrogenase / alcohol dehydrogenase: adhE.
* (2-Naphthyl)methanol <=> 2-Naphthaldehyde. (2-Naphthyl)methanol + NAD+ <=> 2-Naphthaldehyde + NADH + H+ (R06927, EC 1.1.1.1). Catalysed by acetaldehyde dehydrogenase / alcohol dehydrogenase: adhE.
* 2-Phenylacetamide <=> Phenylacetic acid. 2-Phenylacetamide + H2O <=> Phenylacetic acid + Ammonia (R02540, EC 3.5.1.4). Catalysed by amidase: NQ514_04245.
* Phenylacetonitrile <=> Phenylacetic acid. Phenylacetonitrile + 2 H2O <=> Phenylacetic acid + Ammonia (R07855, EC 3.5.5.1). Catalysed by nitrilase: NQ514_11230.
* Benzonitrile <=> Benzoate. Benzonitrile + 2 H2O <=> Benzoate + Ammonia (R05591, EC 3.5.5.1). Catalysed by nitrilase: NQ514_11230.
* Benzamide <=> Benzoate. Benzamide + H2O <=> Benzoate + Ammonia (R05590, EC 3.5.1.4). Catalysed by amidase: NQ514_04245.
* 2,4-Diamino-6-nitrotoluene <=> 2,4-Diamino-6-hydroxylaminotoluene (R08034, EC 1.2.7.4). Catalysed by anaerobic carbon-monoxide dehydrogenase iron sulfur subunit: NQ514_02300; anaerobic carbon-monoxide dehydrogenase catalytic subunit: cooS.
* Gallate <=> 1,2,3-Trihydroxybenzene. Gallate <=> 1,2,3-Trihydroxybenzene + CO2 (R03247, EC 4.1.1.59). Catalysed by gallate decarboxylase subunit C: NQ514_04160.

## Modules complete in this genome
* Reductive acetyl-CoA pathway (Wood-Ljungdahl pathway) (M00377)
* Pentose phosphate pathway, non-oxidative phase, fructose-6P => ribose-5P (M00007)
* Phosphate acetyltransferase-acetate kinase pathway, acetyl-CoA => acetate (M00579)
* Sulfur reduction, sulfur => sulfide (M00986)
